Pathway: Arabinogalactan biosynthesis - Mycobacterium - Arthrobacter sp. NyZ413
KEGG pathway artn00572
Organism: Arthrobacter sp. NyZ413 (Prokaryotes > Bacteria > Actinomycetota > Arthrobacter)
Derived from the reference map by orthology, which does not show that the pathway is active here.
Class: Metabolism > Glycan biosynthesis and metabolism

Just like lipoarabinomannan (map00571), arabinogalactan (AG) is a major heteropolysaccharide found on the mycobacterium cell wall. AG consists of a linear galactan chain of galactofuranosyl (Galf) residues covalently connected to peptidoglycan (PG), with branches of three similar arabinan chains comprising arabinofuranosyl (Araf) residues. The non-reducing ends of arabinans are often covalently attached to the long fatty acids of mycolic acids. Thus, the covalently linked network of PG and mycolylated AG, termed the mycolyl-arabinogalactan-peptidoglycan (mAGP) complex, forms an exceptionally robust cell wall and provides a permeability barrier to antibiotics.

Galactofuranan biosynthesis, decaprenyl phosphate + UDP-GlcNAc (+ dTDP-Rha/UDP-Galf) => GL-5 (module M00888, partly present)
1. Decaprenol phosphate + UDP-N-acetyl-D-glucosamine => GlcNAc-pyrophosphoryldecaprenol. UDP-N-acetyl-D-glucosamine + Decaprenol phosphate <=> UMP + GlcNAc-pyrophosphoryldecaprenol (R12075, EC 2.7.8.35). Catalysed by UDP-GlcNAc:undecaprenyl-phosphate/decaprenyl-phosphate GlcNAc-1-phosphate transferase: ABCW42_13670.
2. GlcNAc-pyrophosphoryldecaprenol + dTDP-L-rhamnose => Rhamnosyl-N-acetyl-glucosaminyl-decaprenyl diphosphate. Reaction R12077. No gene is listed for this step.
3. Rhamnosyl-N-acetyl-glucosaminyl-decaprenyl diphosphate + UDP-alpha-D-galactofuranose => Glycolipid 3. UDP-alpha-D-galactofuranose + Rhamnosyl-N-acetyl-glucosaminyl-decaprenyl diphosphate <=> UDP + Glycolipid 3 (R12078, EC 2.4.1.287). Catalysed by rhamnopyranosyl-N-acetylglucosaminyl-diphospho-decaprenol beta-1,3/1,4-galactofuranosyltransferase: ABCW42_13675.
4. Glycolipid 3 => Glycolipid 4. UDP-alpha-D-galactofuranose + Glycolipid 3 <=> UDP + Glycolipid 4 (R12079, EC 2.4.1.287). Catalysed by rhamnopyranosyl-N-acetylglucosaminyl-diphospho-decaprenol beta-1,3/1,4-galactofuranosyltransferase: ABCW42_13675.
5. Glycolipid 4 => Glycolipid 5. UDP-alpha-D-galactofuranose + Glycolipid 4 <=> UDP + Glycolipid 5 (R12080, EC 2.4.1.288). Catalysed by galactofuranosylgalactofuranosylrhamnosyl-N-acetylglucosaminyl-diphospho-decaprenol beta-1,5/1,6-galactofuranosyltransferase: ABCW42_14070.
